Path2Models BMID000000140916: Riboflavin metabolism
Organism: Pyrococcus kodakaraensis (strain ATCC BAA-918 / JCM 12380 / KOD1)
13 reactions and 16 genes.
The model assigns no subsystems; reactions are grouped by the KEGG pathway of their KEGG reaction, so a group may be only a fragment of its pathway. Arrows are two-way because the pipeline did not curate directions.

reaction | equation | compartment | EC | gene rule | PMID
MNXR2835_i: GTP 7,8-8,9-dihydrolase (diphosphate-forming) | 3 H2O + GTP ⇌ 2 H(+) + diphosphate(3-) + formate + 2,5-diamino-4-hydroxy-6-(5-phosphonatoribosylamino)pyrimidine(3-) | intracellular | 3.5.4.25 | TK_RS02110 [TK0428] or MetaCyc_GH72_806_MONOMER or MetaCyc_GH72_436_MONOMER | -
MNXR1583_i: 2,5-Diamino-6-hydroxy-4-(5-phosphoribosylamino)-pyrimidine 2-aminohydrolase | H(+) + H2O + 2,5-diamino-4-hydroxy-6-(5-phosphonatoribosylamino)pyrimidine(3-) ⇌ NH4(+) + 5-amino-6-(5-phospho-D-ribosylamino)uracil | intracellular | 3.5.4.26 | ribD [TK0424] | -
MNXR745_i: 5-amino-6-(5-phosphoribitylamino)uracil:NADP+ 1'-oxidoreductase | H(+) + 5-amino-6-(5-phospho-D-ribosylamino)uracil + NADPH ⇌ 5-amino-6-(5-phospho-D-ribitylamino)uracil + NADP(+) | intracellular | 1.1.1.193 | ribD [TK0424] | -
MNXR4352_i: R07280 | 5-amino-6-(D-ribitylamino)uracil + phosphate ⇌ 5-amino-6-(5-phospho-D-ribitylamino)uracil + H2O | intracellular | 3.1.3.- | - | -
MNXR55424_i: FMNH2:NADP+ oxidoreductase | 2 H(+) + flavin mononucleotide + NADPH ⇌ FMNH2 + NADP(+) | intracellular | 1.5.1.-, 1.5.1.29, 1.5.1.38, 1.5.1.39 | MetaCyc_GH72_286_MONOMER or MetaCyc_GH72_377_MONOMER or MetaCyc_GH72_852_MONOMER or MetaCyc_GH72_853_MONOMER | -
MNXR57355_i: 2-amino-5-formylamino-6-(5-phospho-D-ribosylamino)pyrimidin-4(3H)-one amidohydrolase | H2O + 2-amino-5-formylamino-6-(1-D-ribosylamino)pyrimidin-4(3H)-one 5'-phosphate ⇌ H(+) + formate + 2,5-diamino-4-hydroxy-6-(5-phosphonatoribosylamino)pyrimidine(3-) | intracellular | 3.5.1.102 | - | -
MNXR55201_i: D-ribulose 5-phosphate formate-lyase (L-3,4-dihydroxybutan-2-one 4-phosphate-forming) | H(+) + 1-deoxy-L-glycero-tetrulose 4-phosphate + formate ⇌ D-ribulose 5-phosphate(2-) | intracellular | 4.1.99.12 | TK_RS02110 [TK0428] or MetaCyc_GH72_436_MONOMER | -
MNXR55426_i: ATP:FMN adenylyltransferase | H(+) + ATP + flavin mononucleotide ⇌ diphosphate(3-) + FAD | intracellular | 2.7.7.2 | TK_RS11455 [TK2274] or MetaCyc_GH72_2326_MONOMER | -
MNXR57281_i: CTP:riboflavin 5'-phosphotransferase | H(+) + CDP + flavin mononucleotide ⇌ riboflavin + CTP(3-) | intracellular | 2.7.1.161 | TK_RS06290 [TK1272] or MetaCyc_GH72_1289_MONOMER | -
MNXR4584_i: 6,7-Dimethyl-8-(1-D-ribityl)lumazine:6,7-dimethyl-8-(1-D-ribityl)lumazine 2,3-butanediyltransferase | H(+) + riboflavin + 5-amino-6-(D-ribitylamino)uracil ⇌ H(+) + 2 6,7-dimethyl-8-(1-D-ribityl)lumazine | intracellular | 2.5.1.9 | TK_RS02095 [TK0425] or MetaCyc_GH72_433_MONOMER | -
MNXR55878_i: 5-amino-6-(D-ribitylamino)uracil butanedionetransferase | H(+) + 6,7-dimethyl-8-(1-D-ribityl)lumazine + 2 H2O + phosphate ⇌ H(+) + 1-deoxy-L-glycero-tetrulose 4-phosphate + 5-amino-6-(D-ribitylamino)uracil | intracellular | 2.5.1.78, 2.5.1.9 | ribH [TK0429] or MetaCyc_GH72_437_MONOMER | -
MNXR55877_i: ATP:riboflavin 5'-phosphotransferase | H(+) + flavin mononucleotide + ADP ⇌ riboflavin + ATP | intracellular | 2.7.1.26 | TK_RS06290 [TK1272] | -
MNXR57056_i: GTP 8,9-hydrolase (phosphate-forming) | 3 H2O + GTP ⇌ 2 H(+) + 2-amino-5-formylamino-6-(1-D-ribosylamino)pyrimidin-4(3H)-one 5'-phosphate + 2 phosphate | intracellular | 3.5.4.29 | MetaCyc_GH72_806_MONOMER | -

Genes: TK_RS02110, MetaCyc_GH72_436_MONOMER, MetaCyc_GH72_806_MONOMER, ribD, ribH, MetaCyc_GH72_437_MONOMER, TK_RS02095, MetaCyc_GH72_433_MONOMER, TK_RS06290, MetaCyc_GH72_1289_MONOMER, TK_RS11455, MetaCyc_GH72_2326_MONOMER, MetaCyc_GH72_286_MONOMER, MetaCyc_GH72_377_MONOMER, MetaCyc_GH72_852_MONOMER, MetaCyc_GH72_853_MONOMER